# Fatty acid metabolism - Cysteiniphilum sp. QT6929
KEGG pathway cys01212
Organism: Cysteiniphilum sp. QT6929 (Prokaryotes > Bacteria > other Gammaproteobacteria > Cysteiniphilum)
The steps and any description are KEGG's general ones. This genome's genes are matched to them by orthology.
Class: Pathway map

## Fatty acid biosynthesis, elongation (module M00083, complete in this genome)
(1) Acetyl-[acyl-carrier protein] + Malonyl-[acyl-carrier protein] => Acetoacetyl-[acp]. Acetyl-[acyl-carrier protein] + Malonyl-[acyl-carrier protein] <=> Acetoacetyl-[acp] + CO2 + Acyl-carrier protein (R04355, EC 2.3.1.179, 2.3.1.41). Catalysed by 3-oxoacyl-[acyl-carrier-protein] synthase I: NYP54_05525; 3-oxoacyl-[acyl-carrier-protein] synthase II: NYP54_05510, fabF (NYP54_10610).
(2) Acetoacetyl-[acp] => (3R)-3-Hydroxybutanoyl-[acyl-carrier protein]. (3R)-3-Hydroxybutanoyl-[acyl-carrier protein] + NADP+ <=> Acetoacetyl-[acp] + NADPH + H+ (R04533, EC 1.1.1.100). Catalysed by 3-oxoacyl-[acyl-carrier protein] reductase: fabG (NYP54_05515), fabG (NYP54_10975).
(3) (3R)-3-Hydroxybutanoyl-[acyl-carrier protein] => But-2-enoyl-[acyl-carrier protein]. (3R)-3-Hydroxybutanoyl-[acyl-carrier protein] <=> But-2-enoyl-[acyl-carrier protein] + H2O (R04428, EC 4.2.1.59). Catalysed by 3-hydroxyacyl-[acyl-carrier-protein] dehydratase: fabZ (NYP54_09590).
(4) But-2-enoyl-[acyl-carrier protein] => Butyryl-[acp]. Butyryl-[acp] + NAD+ <=> But-2-enoyl-[acyl-carrier protein] + NADH + H+ (R04429, EC 1.3.1.9). Catalysed by enoyl-[acyl-carrier protein] reductase I: NYP54_06650; enoyl-[acyl-carrier protein] reductase / trans-2-enoyl-CoA reductase (NAD+): NYP54_10070. Alternatively: Butyryl-[acp] + NADP+ <=> But-2-enoyl-[acyl-carrier protein] + NADPH + H+ (R04430, EC 1.3.1.10). Catalysed by enoyl-[acyl-carrier protein] reductase I: NYP54_06650.
(5) Butyryl-[acp] + Malonyl-[acyl-carrier protein] => 3-Oxohexanoyl-[acp]. Butyryl-[acp] + Malonyl-[acyl-carrier protein] <=> 3-Oxohexanoyl-[acp] + CO2 + Acyl-carrier protein (R04952, EC 2.3.1.179, 2.3.1.41). Catalysed by 3-oxoacyl-[acyl-carrier-protein] synthase I: NYP54_05525; 3-oxoacyl-[acyl-carrier-protein] synthase II: NYP54_05510, fabF.
(6) 3-Oxohexanoyl-[acp] => (3R)-3-Hydroxyhexanoyl-[acyl-carrier protein]. (3R)-3-Hydroxyhexanoyl-[acyl-carrier protein] + NADP+ <=> 3-Oxohexanoyl-[acp] + NADPH + H+ (R04953, EC 1.1.1.100). Catalysed by 3-oxoacyl-[acyl-carrier protein] reductase: fabG.
(7) (3R)-3-Hydroxyhexanoyl-[acyl-carrier protein] => trans-Hex-2-enoyl-[acp]. (3R)-3-Hydroxyhexanoyl-[acyl-carrier protein] <=> trans-Hex-2-enoyl-[acp] + H2O (R04954, EC 4.2.1.59). Catalysed by 3-hydroxyacyl-[acyl-carrier-protein] dehydratase: fabZ.
(8) trans-Hex-2-enoyl-[acp] => Hexanoyl-[acp]. Hexanoyl-[acp] + NAD+ <=> trans-Hex-2-enoyl-[acp] + NADH + H+ (R04955, EC 1.3.1.9). Catalysed by enoyl-[acyl-carrier protein] reductase I: NYP54_06650; enoyl-[acyl-carrier protein] reductase / trans-2-enoyl-CoA reductase (NAD+): NYP54_10070. Alternatively: Hexanoyl-[acp] + NADP+ <=> trans-Hex-2-enoyl-[acp] + NADPH + H+ (R04956, EC 1.3.1.10). Catalysed by enoyl-[acyl-carrier protein] reductase I: NYP54_06650.
(9) Hexanoyl-[acp] + Malonyl-[acyl-carrier protein] => 3-Oxooctanoyl-[acp]. Hexanoyl-[acp] + Malonyl-[acyl-carrier protein] <=> 3-Oxooctanoyl-[acp] + CO2 + Acyl-carrier protein (R04957, EC 2.3.1.179, 2.3.1.41). Catalysed by 3-oxoacyl-[acyl-carrier-protein] synthase I: NYP54_05525; 3-oxoacyl-[acyl-carrier-protein] synthase II: NYP54_05510, fabF.
(10) 3-Oxooctanoyl-[acp] => (3R)-3-Hydroxyoctanoyl-[acyl-carrier protein]. (3R)-3-Hydroxyoctanoyl-[acyl-carrier protein] + NADP+ <=> 3-Oxooctanoyl-[acp] + NADPH + H+ (R04536, EC 1.1.1.100). Catalysed by 3-oxoacyl-[acyl-carrier protein] reductase: fabG.
(11) (3R)-3-Hydroxyoctanoyl-[acyl-carrier protein] => trans-Oct-2-enoyl-[acp]. (3R)-3-Hydroxyoctanoyl-[acyl-carrier protein] <=> trans-Oct-2-enoyl-[acp] + H2O (R04537, EC 4.2.1.59). Catalysed by 3-hydroxyacyl-[acyl-carrier-protein] dehydratase: fabZ.
(12) trans-Oct-2-enoyl-[acp] => Octanoyl-[acp]. Octanoyl-[acp] + NAD+ <=> trans-Oct-2-enoyl-[acp] + NADH + H+ (R04958, EC 1.3.1.9). Catalysed by enoyl-[acyl-carrier protein] reductase I: NYP54_06650; enoyl-[acyl-carrier protein] reductase / trans-2-enoyl-CoA reductase (NAD+): NYP54_10070. Alternatively: Octanoyl-[acp] + NADP+ <=> trans-Oct-2-enoyl-[acp] + NADPH + H+ (R04959, EC 1.3.1.10). Catalysed by enoyl-[acyl-carrier protein] reductase I: NYP54_06650.
(13) Octanoyl-[acp] + Malonyl-[acyl-carrier protein] => 3-Oxodecanoyl-[acp]. Octanoyl-[acp] + Malonyl-[acyl-carrier protein] <=> 3-Oxodecanoyl-[acp] + CO2 + Acyl-carrier protein (R04960, EC 2.3.1.179, 2.3.1.41). Catalysed by 3-oxoacyl-[acyl-carrier-protein] synthase I: NYP54_05525; 3-oxoacyl-[acyl-carrier-protein] synthase II: NYP54_05510, fabF.
(14) 3-Oxodecanoyl-[acp] => (3R)-3-Hydroxydecanoyl-[acyl-carrier protein]. (3R)-3-Hydroxydecanoyl-[acyl-carrier protein] + NADP+ <=> 3-Oxodecanoyl-[acp] + NADPH (R04534, EC 1.1.1.100). Catalysed by 3-oxoacyl-[acyl-carrier protein] reductase: fabG.
(15) (3R)-3-Hydroxydecanoyl-[acyl-carrier protein] => trans-Dec-2-enoyl-[acp]. (3R)-3-Hydroxydecanoyl-[acyl-carrier protein] <=> trans-Dec-2-enoyl-[acp] + H2O (R04535, EC 4.2.1.59). Catalysed by 3-hydroxyacyl-[acyl-carrier-protein] dehydratase: fabZ.
(16) trans-Dec-2-enoyl-[acp] => Decanoyl-[acp]. Decanoyl-[acp] + NAD+ <=> trans-Dec-2-enoyl-[acp] + NADH + H+ (R04961, EC 1.3.1.9). Catalysed by enoyl-[acyl-carrier protein] reductase I: NYP54_06650; enoyl-[acyl-carrier protein] reductase / trans-2-enoyl-CoA reductase (NAD+): NYP54_10070. Alternatively: Decanoyl-[acp] + NADP+ <=> trans-Dec-2-enoyl-[acp] + NADPH + H+ (R04962, EC 1.3.1.10). Catalysed by enoyl-[acyl-carrier protein] reductase I: NYP54_06650.
(17) Decanoyl-[acp] + Malonyl-[acyl-carrier protein] => 3-Oxododecanoyl-[acp]. Decanoyl-[acp] + Malonyl-[acyl-carrier protein] <=> 3-Oxododecanoyl-[acp] + CO2 + Acyl-carrier protein (R04963, EC 2.3.1.179, 2.3.1.41). Catalysed by 3-oxoacyl-[acyl-carrier-protein] synthase I: NYP54_05525; 3-oxoacyl-[acyl-carrier-protein] synthase II: NYP54_05510, fabF.
(18) 3-Oxododecanoyl-[acp] => (3R)-3-Hydroxydodecanoyl-[acyl-carrier protein]. (3R)-3-Hydroxydodecanoyl-[acyl-carrier protein] + NADP+ <=> 3-Oxododecanoyl-[acp] + NADPH + H+ (R04964, EC 1.1.1.100). Catalysed by 3-oxoacyl-[acyl-carrier protein] reductase: fabG.
(19) (3R)-3-Hydroxydodecanoyl-[acyl-carrier protein] => trans-Dodec-2-enoyl-[acp]. (3R)-3-Hydroxydodecanoyl-[acyl-carrier protein] <=> trans-Dodec-2-enoyl-[acp] + H2O (R04965, EC 4.2.1.59). Catalysed by 3-hydroxyacyl-[acyl-carrier-protein] dehydratase: fabZ.
(20) trans-Dodec-2-enoyl-[acp] => Dodecanoyl-[acyl-carrier protein]. Dodecanoyl-[acyl-carrier protein] + NAD+ <=> trans-Dodec-2-enoyl-[acp] + NADH + H+ (R04724, EC 1.3.1.9). Catalysed by enoyl-[acyl-carrier protein] reductase I: NYP54_06650; enoyl-[acyl-carrier protein] reductase / trans-2-enoyl-CoA reductase (NAD+): NYP54_10070. Alternatively: Dodecanoyl-[acyl-carrier protein] + NADP+ <=> trans-Dodec-2-enoyl-[acp] + NADPH + H+ (R04725, EC 1.3.1.10). Catalysed by enoyl-[acyl-carrier protein] reductase I: NYP54_06650.
(21) Dodecanoyl-[acyl-carrier protein] + Malonyl-[acyl-carrier protein] => 3-Oxotetradecanoyl-[acp]. Dodecanoyl-[acyl-carrier protein] + Malonyl-[acyl-carrier protein] <=> 3-Oxotetradecanoyl-[acp] + CO2 + Acyl-carrier protein (R04726, EC 2.3.1.179, 2.3.1.41). Catalysed by 3-oxoacyl-[acyl-carrier-protein] synthase I: NYP54_05525; 3-oxoacyl-[acyl-carrier-protein] synthase II: NYP54_05510, fabF.
(22) 3-Oxotetradecanoyl-[acp] => (3R)-3-Hydroxytetradecanoyl-[acyl-carrier protein]. (3R)-3-Hydroxytetradecanoyl-[acyl-carrier protein] + NADP+ <=> 3-Oxotetradecanoyl-[acp] + NADPH + H+ (R04566, EC 1.1.1.100). Catalysed by 3-oxoacyl-[acyl-carrier protein] reductase: fabG.
(23) (3R)-3-Hydroxytetradecanoyl-[acyl-carrier protein] => trans-Tetradec-2-enoyl-[acp]. (3R)-3-Hydroxytetradecanoyl-[acyl-carrier protein] <=> trans-Tetradec-2-enoyl-[acp] + H2O (R04568, EC 4.2.1.59). Catalysed by 3-hydroxyacyl-[acyl-carrier-protein] dehydratase: fabZ.
(24) trans-Tetradec-2-enoyl-[acp] => Tetradecanoyl-[acp]. Tetradecanoyl-[acp] + NAD+ <=> trans-Tetradec-2-enoyl-[acp] + NADH + H+ (R04966, EC 1.3.1.9). Catalysed by enoyl-[acyl-carrier protein] reductase I: NYP54_06650; enoyl-[acyl-carrier protein] reductase / trans-2-enoyl-CoA reductase (NAD+): NYP54_10070. Alternatively: Tetradecanoyl-[acp] + NADP+ <=> trans-Tetradec-2-enoyl-[acp] + NADPH + H+ (R04967, EC 1.3.1.10). Catalysed by enoyl-[acyl-carrier protein] reductase I: NYP54_06650.
(25) Tetradecanoyl-[acp] + Malonyl-[acyl-carrier protein] => 3-Oxohexadecanoyl-[acp]. Tetradecanoyl-[acp] + Malonyl-[acyl-carrier protein] <=> 3-Oxohexadecanoyl-[acp] + CO2 + Acyl-carrier protein (R04968, EC 2.3.1.179, 2.3.1.41). Catalysed by 3-oxoacyl-[acyl-carrier-protein] synthase I: NYP54_05525; 3-oxoacyl-[acyl-carrier-protein] synthase II: NYP54_05510, fabF.
(26) 3-Oxohexadecanoyl-[acp] => (3R)-3-Hydroxypalmitoyl-[acyl-carrier protein]. (3R)-3-Hydroxypalmitoyl-[acyl-carrier protein] + NADP+ <=> 3-Oxohexadecanoyl-[acp] + NADPH + H+ (R04543, EC 1.1.1.100). Catalysed by 3-oxoacyl-[acyl-carrier protein] reductase: fabG.
(27) (3R)-3-Hydroxypalmitoyl-[acyl-carrier protein] => trans-Hexadec-2-enoyl-[acp]. (3R)-3-Hydroxypalmitoyl-[acyl-carrier protein] <=> trans-Hexadec-2-enoyl-[acp] + H2O (R04544, EC 4.2.1.59). Catalysed by 3-hydroxyacyl-[acyl-carrier-protein] dehydratase: fabZ.
(28) trans-Hexadec-2-enoyl-[acp] => Hexadecanoyl-[acp]. Hexadecanoyl-[acp] + NAD+ <=> trans-Hexadec-2-enoyl-[acp] + NADH + H+ (R04969, EC 1.3.1.9). Catalysed by enoyl-[acyl-carrier protein] reductase I: NYP54_06650; enoyl-[acyl-carrier protein] reductase / trans-2-enoyl-CoA reductase (NAD+): NYP54_10070. Alternatively: Hexadecanoyl-[acp] + NADP+ <=> trans-Hexadec-2-enoyl-[acp] + NADPH + H+ (R04970, EC 1.3.1.10). Catalysed by enoyl-[acyl-carrier protein] reductase I: NYP54_06650.

## Fatty acid biosynthesis, initiation (module M00082, complete in this genome)
(1) Acetyl-CoA => Malonyl-CoA. ATP + Acetyl-CoA + HCO3- <=> ADP + Orthophosphate + Malonyl-CoA (R00742, EC 6.4.1.2). Catalysed by acetyl-CoA carboxylase, biotin carboxylase subunit: accC (NYP54_07930); acetyl-CoA carboxylase carboxyl transferase subunit alpha: NYP54_00950; acetyl-CoA carboxylase carboxyl transferase subunit beta: accD (NYP54_10285); acetyl-CoA carboxylase biotin carboxyl carrier protein: accB (NYP54_07935).
(2) Malonyl-CoA => Malonyl-[acyl-carrier protein]. Malonyl-CoA + Acyl-carrier protein <=> CoA + Malonyl-[acyl-carrier protein] (R01626, EC 2.3.1.39). Catalysed by [acyl-carrier-protein] S-malonyltransferase: fabD (NYP54_10980).
(3) From the substrate of step 1: Acetyl-CoA => Acetyl-[acyl-carrier protein]. Reaction R01624. No gene is listed for this step.
(4) Acetyl-[acyl-carrier protein] + Malonyl-[acyl-carrier protein] => Acetoacetyl-[acp]. Reaction R04355 (NYP54_05525, NYP54_05510, fabF), as in step 1 of module M00083.
- Alternative to steps 3-4: Acetyl-CoA + Malonyl-[acyl-carrier protein] => Acetoacetyl-[acp]. Acetyl-CoA + Malonyl-[acyl-carrier protein] <=> Acetoacetyl-[acp] + CoA + CO2 (R10707, EC 2.3.1.180). Catalysed by 3-oxoacyl-[acyl-carrier-protein] synthase III: NYP54_04850.

## beta-Oxidation (module M00087, partly present)
(1) Palmitoyl-CoA => trans-Hexadec-2-enoyl-CoA. Palmitoyl-CoA + FAD <=> trans-Hexadec-2-enoyl-CoA + FADH2 (R01279, EC 1.3.8.7). Catalysed by acyl-CoA dehydrogenase: NYP54_09240.
(2) trans-Hexadec-2-enoyl-CoA <=> (S)-3-Hydroxyhexadecanoyl-CoA. Reaction R04738. No gene is listed for this step.
(3) (S)-3-Hydroxyhexadecanoyl-CoA <=> 3-Oxopalmitoyl-CoA. (S)-3-Hydroxyhexadecanoyl-CoA + NAD+ <=> 3-Oxopalmitoyl-CoA + NADH + H+ (R04737, EC 1.1.1.35). Catalysed by 3-hydroxyacyl-CoA dehydrogenase: NYP54_09245.
(4) 3-Oxopalmitoyl-CoA <=> Tetradecanoyl-CoA + Acetyl-CoA. Tetradecanoyl-CoA + Acetyl-CoA <=> CoA + 3-Oxopalmitoyl-CoA (R03991, EC 2.3.1.16). Catalysed by acetyl-CoA acyltransferase: NYP54_09250.
(5) Tetradecanoyl-CoA => trans-Tetradec-2-enoyl-CoA. Tetradecanoyl-CoA + FAD <=> trans-Tetradec-2-enoyl-CoA + FADH2 (R03990, EC 1.3.8.7). Catalysed by acyl-CoA dehydrogenase: NYP54_09240.
(6) trans-Tetradec-2-enoyl-CoA <=> (S)-3-Hydroxytetradecanoyl-CoA. Reaction R04740. No gene is listed for this step.
(7) (S)-3-Hydroxytetradecanoyl-CoA <=> 3-Oxotetradecanoyl-CoA. (S)-3-Hydroxytetradecanoyl-CoA + NAD+ <=> 3-Oxotetradecanoyl-CoA + NADH (R04739, EC 1.1.1.35). Catalysed by 3-hydroxyacyl-CoA dehydrogenase: NYP54_09245.
(8) 3-Oxotetradecanoyl-CoA <=> Lauroyl-CoA + Acetyl-CoA. Lauroyl-CoA + Acetyl-CoA <=> CoA + 3-Oxotetradecanoyl-CoA (R03858, EC 2.3.1.16). Catalysed by acetyl-CoA acyltransferase: NYP54_09250.
(9) Lauroyl-CoA => 2-trans-Dodecenoyl-CoA. Lauroyl-CoA + FAD <=> 2-trans-Dodecenoyl-CoA + FADH2 (R03857, EC 1.3.8.7). Catalysed by acyl-CoA dehydrogenase: NYP54_09240.
(10) 2-trans-Dodecenoyl-CoA <=> (S)-3-Hydroxydodecanoyl-CoA. Reaction R04170. No gene is listed for this step.
(11) (S)-3-Hydroxydodecanoyl-CoA <=> 3-Oxododecanoyl-CoA. (S)-3-Hydroxydodecanoyl-CoA + NAD+ <=> 3-Oxododecanoyl-CoA + NADH + H+ (R04741, EC 1.1.1.35). Catalysed by 3-hydroxyacyl-CoA dehydrogenase: NYP54_09245.
(12) 3-Oxododecanoyl-CoA <=> Decanoyl-CoA + Acetyl-CoA. Decanoyl-CoA + Acetyl-CoA <=> CoA + 3-Oxododecanoyl-CoA (R04742, EC 2.3.1.16). Catalysed by acetyl-CoA acyltransferase: NYP54_09250.
(13) Decanoyl-CoA => trans-Dec-2-enoyl-CoA. Decanoyl-CoA + FAD <=> trans-Dec-2-enoyl-CoA + FADH2 (R04754, EC 1.3.8.7). Catalysed by acyl-CoA dehydrogenase: NYP54_09240.
(14) trans-Dec-2-enoyl-CoA <=> (S)-Hydroxydecanoyl-CoA. Reaction R04744. No gene is listed for this step.
(15) (S)-Hydroxydecanoyl-CoA <=> 3-Oxodecanoyl-CoA. (S)-Hydroxydecanoyl-CoA + NAD+ <=> 3-Oxodecanoyl-CoA + NADH + H+ (R04743, EC 1.1.1.35). Catalysed by 3-hydroxyacyl-CoA dehydrogenase: NYP54_09245.
(16) 3-Oxodecanoyl-CoA <=> Octanoyl-CoA + Acetyl-CoA. Octanoyl-CoA + Acetyl-CoA <=> CoA + 3-Oxodecanoyl-CoA (R03778, EC 2.3.1.16). Catalysed by acetyl-CoA acyltransferase: NYP54_09250.
(17) Octanoyl-CoA => trans-Oct-2-enoyl-CoA. Octanoyl-CoA + FAD <=> trans-Oct-2-enoyl-CoA + FADH2 (R03777, EC 1.3.8.7). Catalysed by acyl-CoA dehydrogenase: NYP54_09240.
(18) trans-Oct-2-enoyl-CoA <=> (S)-3-Hydroxyoctanoyl-CoA. Reaction R04746. No gene is listed for this step.
(19) (S)-3-Hydroxyoctanoyl-CoA <=> 3-Oxooctanoyl-CoA. (S)-3-Hydroxyoctanoyl-CoA + NAD+ <=> 3-Oxooctanoyl-CoA + NADH + H+ (R04745, EC 1.1.1.35). Catalysed by 3-hydroxyacyl-CoA dehydrogenase: NYP54_09245.
(20) 3-Oxooctanoyl-CoA <=> Hexanoyl-CoA + Acetyl-CoA. Hexanoyl-CoA + Acetyl-CoA <=> CoA + 3-Oxooctanoyl-CoA (R04747, EC 2.3.1.16). Catalysed by acetyl-CoA acyltransferase: NYP54_09250.
(21) Hexanoyl-CoA => trans-Hex-2-enoyl-CoA. Hexanoyl-CoA + FAD <=> trans-Hex-2-enoyl-CoA + FADH2 (R04751, EC 1.3.8.7). Catalysed by acyl-CoA dehydrogenase: NYP54_09240.
(22) trans-Hex-2-enoyl-CoA <=> (S)-Hydroxyhexanoyl-CoA. Reaction R04749. No gene is listed for this step.
(23) (S)-Hydroxyhexanoyl-CoA <=> 3-Oxohexanoyl-CoA. (S)-Hydroxyhexanoyl-CoA + NAD+ <=> 3-Oxohexanoyl-CoA + NADH + H+ (R04748, EC 1.1.1.35). Catalysed by 3-hydroxyacyl-CoA dehydrogenase: NYP54_09245.
(24) 3-Oxohexanoyl-CoA <=> Butanoyl-CoA + Acetyl-CoA. Acetyl-CoA + Butanoyl-CoA <=> CoA + 3-Oxohexanoyl-CoA (R01177, EC 2.3.1.16). Catalysed by acetyl-CoA acyltransferase: NYP54_09250.
(25) Butanoyl-CoA <=> Crotonoyl-CoA. Butanoyl-CoA + FAD <=> FADH2 + Crotonoyl-CoA (R01175, EC 1.3.8.7). Catalysed by acyl-CoA dehydrogenase: NYP54_09240.
(26) Crotonoyl-CoA <=> (S)-3-Hydroxybutanoyl-CoA. Reaction R03026. No gene is listed for this step.
(27) (S)-3-Hydroxybutanoyl-CoA <=> Acetoacetyl-CoA. (S)-3-Hydroxybutanoyl-CoA + NAD+ <=> Acetoacetyl-CoA + NADH + H+ (R01975, EC 1.1.1.35). Catalysed by 3-hydroxyacyl-CoA dehydrogenase: NYP54_09245.
(28) Acetoacetyl-CoA <=> Acetyl-CoA. 2 Acetyl-CoA <=> CoA + Acetoacetyl-CoA (R00238, EC 2.3.1.16). Catalysed by acetyl-CoA acyltransferase: NYP54_09250.

## Further reactions
- Hexadecanoic acid => Palmitoyl-CoA. ATP + Hexadecanoic acid + CoA <=> AMP + Palmitoyl-CoA + Diphosphate (R01280, EC 6.2.1.3). Catalysed by long-chain-fatty-acid---CoA ligase: NYP54_09235.
- Hexadecanoyl-[acp] => 3-Oxostearoyl-[acp]. Hexadecanoyl-[acp] + Malonyl-[acyl-carrier protein] <=> 3-Oxostearoyl-[acp] + Acyl-carrier protein + CO2 (R07762, EC 2.3.1.179, 2.3.1.41). Catalysed by 3-oxoacyl-[acyl-carrier-protein] synthase I: NYP54_05525; 3-oxoacyl-[acyl-carrier-protein] synthase II: NYP54_05510, fabF.
- 3-Oxostearoyl-[acp] => (3R)-3-Hydroxyoctadecanoyl-[acyl-carrier protein]. 3-Oxostearoyl-[acp] + NADPH + H+ <=> (3R)-3-Hydroxyoctadecanoyl-[acyl-carrier protein] + NADP+ (R07763, EC 1.1.1.100). Catalysed by 3-oxoacyl-[acyl-carrier protein] reductase: fabG.
- (3R)-3-Hydroxyoctadecanoyl-[acyl-carrier protein] => (2E)-Octadecenoyl-[acp]. (3R)-3-Hydroxyoctadecanoyl-[acyl-carrier protein] <=> (2E)-Octadecenoyl-[acp] + H2O (R07764, EC 2.3.1.-, 4.2.1.-). Catalysed by 3-hydroxyacyl-[acyl-carrier-protein] dehydratase: fabZ.
- (2E)-Octadecenoyl-[acp] => Octadecanoyl-[acyl-carrier protein]. (2E)-Octadecenoyl-[acp] + NADH + H+ <=> Octadecanoyl-[acyl-carrier protein] + NAD+ (R07765, EC 1.3.1.9). Catalysed by enoyl-[acyl-carrier protein] reductase I: NYP54_06650.
- Links Stearoyl-CoA and Oleoyl-CoA. Stearoyl-CoA + 2 Ferrocytochrome b5 + Oxygen + 2 H+ <=> Oleoyl-CoA + 2 Ferricytochrome b5 + 2 H2O (R02222, EC 1.14.19.1). Catalysed by stearoyl-CoA desaturase (Delta-9 desaturase): NYP54_01310.

## Modules complete in this genome
- beta-Oxidation, acyl-CoA synthesis (M00086)
- Fatty acid biosynthesis, initiation (M00082)
- Fatty acid biosynthesis, elongation (M00083)

## Related pathways
- Citrate cycle (TCA cycle)
